Path2Models BMID000000142157: Fatty acid biosynthesis
Organism: Corynebacterium pseudotuberculosis PAT10
44 reactions and 5 genes.
The model assigns no subsystems; reactions are grouped by the KEGG pathway of their KEGG reaction, so a group may be only a fragment of its pathway. Arrows are two-way because the pipeline did not curate directions.

reaction | equation | compartment | EC | gene rule | PMID
acetyl-CoA:[acyl-carrier-protein] S-acetyltransferase | CoA + acetyl-[acyl-carrier protein] <-> acetyl-CoA(4-) + holo-[acyl-carrier protein] | intracellular | 2.3.1.179, 2.3.1.180, 2.3.1.38, 2.3.1.41, 2.3.1.85, 2.3.1.86 | CpPAT10_1646 | -
Acyl-[acyl-carrier-protein]:malonyl-[acyl-carrier-protein] C-acyltransferase (decarboxylating) | acetyl-[acyl-carrier protein] + carboxyacetyl-[acyl-carrier protein] <-> acetoacetyl-[acyl-carrier protein] + CO(2) + holo-[acyl-carrier protein] | intracellular | 2.3.1.179, 2.3.1.180, 2.3.1.41, 2.3.1.85, 2.3.1.86 | CpPAT10_1646 | -
butyryl-[acyl-carrier protein]:malonyl-[acyl-carrier-protein] C-acyltransferase (decarboxylating) | CO(2) + 3-Oxohexanoyl-[acp] + holo-[acyl-carrier protein] <-> carboxyacetyl-[acyl-carrier protein] + Butyryl-[acp] | intracellular | 2.3.1.179, 2.3.1.180, 2.3.1.41, 2.3.1.85, 2.3.1.86 | CpPAT10_1646 | -
Butyryl-[acyl-carrier protein]:malonyl-CoA C-acyltransferase(decarboxylating, oxoacyl- and enoyl-reducing) | H(+) + NADH(2-) + But-2-enoyl-[acyl-carrier protein] <-> Butyryl-[acp] + NAD(+) | intracellular | 1.3.1.9, 2.3.1.86 | CpPAT10_1646 | -
Butyryl-[acyl-carrier protein]:malonyl-CoA C-acyltransferase(decarboxylating, oxoacyl- and enoyl-reducing and thioester-hydrolysing) | H(+) + But-2-enoyl-[acyl-carrier protein] + NADPH <-> Butyryl-[acp] + NADP(+) | intracellular | 1.3.1.10 | CpPAT10_1646 | -
(3R)-3-Hydroxybutanoyl-[acyl-carrier protein]:NADP+ oxidoreductase | H(+) + acetoacetyl-[acyl-carrier protein] + NADPH <-> NADP(+) + (3R)-3-Hydroxybutanoyl-[acyl-carrier protein] | intracellular | 1.1.1.100, 2.3.1.85, 2.3.1.86 | CpPAT10_1646 | -
(3R)-3-Hydroxybutanoyl-[acyl-carrier-protein] hydro-lyase | H2O + But-2-enoyl-[acyl-carrier protein] <-> (3R)-3-Hydroxybutanoyl-[acyl-carrier protein] | intracellular | 4.2.1.58, 4.2.1.59 | CpPAT10_1646 | -
(3R)-3-Hydroxyhexanoyl-[acyl-carrier-protein]:NADP+ oxidoreductase | H(+) + 3-Oxohexanoyl-[acp] + NADPH <-> (R)-3-Hydroxyhexanoyl-[acp] + NADP(+) | intracellular | 1.1.1.100, 2.3.1.85, 2.3.1.86 | CpPAT10_1646 | -
(3R)-3-Hydroxybutanoyl-[acyl-carrier-protein] hydro-lyase | H2O + trans-Hex-2-enoyl-[acp] <-> (R)-3-Hydroxyhexanoyl-[acp] | intracellular | 2.3.1.85, 2.3.1.86, 4.2.1.58, 4.2.1.59 | CpPAT10_1646 | -
(3R)-3-Hydroxyoctanoyl-[acyl-carrier-protein]:NADP+ oxidoreductase | H(+) + 3-Oxooctanoyl-[acp] + NADPH <-> (3R)-3-Hydroxyoctanoyl-[acyl-carrier protein] + NADP(+) | intracellular | 1.1.1.100, 2.3.1.85, 2.3.1.86 | CpPAT10_1646 | -
(3R)-3-Hydroxybutanoyl-[acyl-carrier-protein] hydro-lyase | H2O + trans-Oct-2-enoyl-[acp] <-> (3R)-3-Hydroxyoctanoyl-[acyl-carrier protein] | intracellular | 2.3.1.85, 2.3.1.86, 4.2.1.58, 4.2.1.59, 4.2.1.61 | CpPAT10_1646 | -
(3R)-3-Hydroxydecanoyl-[acyl-carrier-protein]:NADP+ oxidoreductase | H(+) + 3-Oxodecanoyl-[acp] + NADPH <-> (3R)-3-Hydroxydecanoyl-[acyl-carrier protein] + NADP(+) | intracellular | 1.1.1.100, 2.3.1.85, 2.3.1.86 | CpPAT10_1646 | -
(3R)-3-Hydroxybutanoyl-[acyl-carrier-protein] hydro-lyase | H2O + trans-Dec-2-enoyl-[acp] <-> (3R)-3-Hydroxydecanoyl-[acyl-carrier protein] | intracellular | 2.3.1.85, 2.3.1.86, 4.2.1.58, 4.2.1.59, 4.2.1.60, 4.2.1.61 | CpPAT10_1646 | -
(3R)-3-Hydroxytetradecanoyl-[acyl-carrier-protein]:NADP+ oxidoreductase | H(+) + 3-Oxotetradecanoyl-[acp] + NADPH <-> (3R)-3-Hydroxytetradecanoyl-[acyl-carrier protein] + NADP(+) | intracellular | 1.1.1.100, 2.3.1.85, 2.3.1.86 | CpPAT10_1646 | -
(3R)-3-Hydroxypalmitoyl-[acyl-carrier-protein] hydro-lyase | H2O + trans-Tetradec-2-enoyl-[acp] <-> (3R)-3-Hydroxytetradecanoyl-[acyl-carrier protein] | intracellular | 2.3.1.85, 2.3.1.86, 4.2.1.59, 4.2.1.61 | CpPAT10_1646 | -
(3R)-3-Hydroxypalmitoyl-[acyl-carrier-protein]:NADP+ oxidoreductase | H(+) + 3-oxopalmitoyl-[acyl-carrier protein] + NADPH <-> (3R)-3-Hydroxypalmitoyl-[acyl-carrier protein] + NADP(+) | intracellular | 1.1.1.100, 2.3.1.85, 2.3.1.86 | CpPAT10_1646 | -
(3R)-3-Hydroxypalmitoyl-[acyl-carrier-protein] hydro-lyase | H2O + trans-Hexadec-2-enoyl-[acp] <-> (3R)-3-Hydroxypalmitoyl-[acyl-carrier protein] | intracellular | 2.3.1.85, 2.3.1.86, 4.2.1.59, 4.2.1.61 | CpPAT10_1646 | -
(3R)-3-Hydroxydodecanoyl-[acyl-carrier-protein]:NADP+ oxidoreductase | H(+) + 3-Oxododecanoyl-[acp] + NADPH <-> (R)-3-Hydroxydodecanoyl-[acp] + NADP(+) | intracellular | 1.1.1.100, 2.3.1.85, 2.3.1.86 | CpPAT10_1646 | -
(3R)-3-Hydroxybutanoyl-[acyl-carrier-protein] hydro-lyase | H2O + trans-Dodec-2-enoyl-[acp] <-> (R)-3-Hydroxydodecanoyl-[acp] | intracellular | 2.3.1.85, 2.3.1.86, 4.2.1.58, 4.2.1.59, 4.2.1.60, 4.2.1.61 | CpPAT10_1646 | -
R07763 | H(+) + 3-Oxostearoyl-[acp] + NADPH <-> 3-Hydroxyoctadecanoyl-[acp] + NADP(+) | intracellular | 1.1.1.100 | CpPAT10_1646 | -
R07764 | H2O + (2E)-Octadecenoyl-[acp] <-> 3-Hydroxyoctadecanoyl-[acp] | intracellular | 4.2.1.134 | CpPAT10_1646 | -
Hexadecanoyl-[acyl-carrier protein:malonyl-CoA C-acyltransferase(decarboxylating, oxoacyl- and enoyl-reducing and thioester-hydrolysing) | H(+) + trans-Hexadec-2-enoyl-[acp] + NADPH <-> NADP(+) + palmitoyl-[acyl-carrier protein] | intracellular | 1.3.1.10, 2.3.1.85 | CpPAT10_1646 | -
Hexadecanoyl-[acyl-carrier protein]:malonyl-CoA C-acyltransferase(decarboxylating, oxoacyl- and enoyl-reducing) | H(+) + NADH(2-) + trans-Hexadec-2-enoyl-[acp] <-> NAD(+) + palmitoyl-[acyl-carrier protein] | intracellular | 1.3.1.9, 2.3.1.86 | CpPAT10_1646 | -
R07762 | CO(2) + 3-Oxostearoyl-[acp] + holo-[acyl-carrier protein] <-> carboxyacetyl-[acyl-carrier protein] + palmitoyl-[acyl-carrier protein] | intracellular | 2.3.1.179, 2.3.1.199, 2.3.1.41 | CpPAT10_1646 | -
Oleoyl-[acyl-carrier protein] hydrolase | H2O + palmitoyl-[acyl-carrier protein] <-> H(+) + palmitate + holo-[acyl-carrier protein] | intracellular | 2.3.1.85, 3.1.2.14 | CpPAT10_1646 | -
hexanoyl-[acyl-carrier protein]:malonyl-[acyl-carrier-protein] C-acyltransferase (decarboxylating) | CO(2) + 3-Oxooctanoyl-[acp] + holo-[acyl-carrier protein] <-> carboxyacetyl-[acyl-carrier protein] + Hexanoyl-[acp] | intracellular | 2.3.1.179, 2.3.1.180, 2.3.1.41, 2.3.1.85, 2.3.1.86 | CpPAT10_1646 | -
Hexanoyl-[acyl-carrier protein]:malonyl-CoA C-acyltransferase(decarboxylating, oxoacyl- and enoyl-reducing) | H(+) + NADH(2-) + trans-Hex-2-enoyl-[acp] <-> Hexanoyl-[acp] + NAD(+) | intracellular | 1.3.1.9, 2.3.1.86 | CpPAT10_1646 | -
Hexanoyl-[acyl-carrier protein]:oxoacyl- and enoyl-reducing and thioester-hydrolysing) | H(+) + trans-Hex-2-enoyl-[acp] + NADPH <-> Hexanoyl-[acp] + NADP(+) | intracellular | 1.3.1.10, 2.3.1.85 | CpPAT10_1646 | -
Tetradecanoyl-[acyl-carrier protein]:malonyl-CoA C-acyltransferase(decarboxylating, oxoacyl- and enoyl-reducing and thioester-hydrolysing) | H(+) + trans-Tetradec-2-enoyl-[acp] + NADPH <-> NADP(+) + myristoyl-[acyl-carrier protein] | intracellular | 1.3.1.10, 2.3.1.85 | CpPAT10_1646 | -
Tetradecanoyl-[acyl-carrier protein]:malonyl-[acyl-carrier-protein] C-acyltransferase (decarboxylating) | CO(2) + 3-oxopalmitoyl-[acyl-carrier protein] + holo-[acyl-carrier protein] <-> carboxyacetyl-[acyl-carrier protein] + myristoyl-[acyl-carrier protein] | intracellular | 2.3.1.179, 2.3.1.180, 2.3.1.41, 2.3.1.85, 2.3.1.86 | CpPAT10_1646 | -
Octanoyl-[acyl-carrier protein]:malonyl-[acyl-carrier-protein] C-acyltransferase (decarboxylating) | CO(2) + 3-Oxodecanoyl-[acp] + holo-[acyl-carrier protein] <-> carboxyacetyl-[acyl-carrier protein] + octanoyl-[acyl-carrier protein] | intracellular | 2.3.1.179, 2.3.1.180, 2.3.1.41, 2.3.1.85, 2.3.1.86 | CpPAT10_1646 | -
Decanoyl-[acyl-carrier protein]:malonyl-[acyl-carrier-protein] C-acyltransferase (decarboxylating) | CO(2) + 3-Oxododecanoyl-[acp] + holo-[acyl-carrier protein] <-> decanoyl-[acyl-carrier protein] + carboxyacetyl-[acyl-carrier protein] | intracellular | 2.3.1.179, 2.3.1.180, 2.3.1.41, 2.3.1.85, 2.3.1.86 | CpPAT10_1646 | -
Decanoyl-[acyl-carrier protein]:malonyl-CoA C-acyltransferase(decarboxylating, oxoacyl- and enoyl-reducing) | H(+) + NADH(2-) + trans-Dec-2-enoyl-[acp] <-> decanoyl-[acyl-carrier protein] + NAD(+) | intracellular | 1.3.1.9, 2.3.1.86 | CpPAT10_1646 | -
Decanoyl-[acyl-carrier protein]:malonyl-CoA C-acyltransferase(decarboxylating, oxoacyl- and enoyl-reducing and thioester-hydrolysing) | H(+) + trans-Dec-2-enoyl-[acp] + NADPH <-> decanoyl-[acyl-carrier protein] + NADP(+) | intracellular | 1.3.1.10, 2.3.1.85 | CpPAT10_1646 | -
Dodecanoyl-[acyl-carrier protein]: malonyl-CoA C-acyltransferase(decarboxylating, oxoacyl- and enoyl-reducing and thioester-hydrolysing) | H(+) + trans-Dodec-2-enoyl-[acp] + NADPH <-> NADP(+) + a dodecanoyl-[acp] | intracellular | 1.3.1.10, 2.3.1.85 | CpPAT10_1646 | -
dodecanoyl-[acyl-carrier-protein]:malonyl-[acyl-carrier-protein] C-acyltransferase (decarboxylating) | CO(2) + 3-Oxotetradecanoyl-[acp] + holo-[acyl-carrier protein] <-> carboxyacetyl-[acyl-carrier protein] + a dodecanoyl-[acp] | intracellular | 2.3.1.179, 2.3.1.180, 2.3.1.41, 2.3.1.85, 2.3.1.86 | CpPAT10_1646 | -
Dodecanoyl-[acyl-carrier protein]:malonyl-CoA C-acyltransferase(decarboxylating, oxoacyl- and enoyl-reducing) | H(+) + NADH(2-) + trans-Dodec-2-enoyl-[acp] <-> a dodecanoyl-[acp] + NAD(+) | intracellular | 1.3.1.9, 2.3.1.86 | CpPAT10_1646 | -
Octanoyl-[acyl-carrier protein]:malonyl-CoA C-acyltransferase(decarboxylating, oxoacyl- and enoyl-reducing) | H(+) + NADH(2-) + trans-Oct-2-enoyl-[acp] <-> NAD(+) + octanoyl-[acyl-carrier protein] | intracellular | 1.3.1.9, 2.3.1.86 | CpPAT10_1646 | -
Tetradecanoyl-[acyl-carrier protein]:malonyl-CoA C-acyltransferase(decarboxylating, oxoacyl- and enoyl-reducing) | H(+) + NADH(2-) + trans-Tetradec-2-enoyl-[acp] <-> myristoyl-[acyl-carrier protein] + NAD(+) | intracellular | 1.3.1.9, 2.3.1.86 | CpPAT10_1646 | -
R07765 | H(+) + NADH(2-) + (2E)-Octadecenoyl-[acp] <-> Octadecanoyl-[acyl-carrier protein] + NAD(+) | intracellular | 1.3.1.93 | CpPAT10_1646 | -
R08163 | stearate + holo-[acyl-carrier protein] <-> Octadecanoyl-[acyl-carrier protein] + H2O | intracellular | 3.1.2.14 | CpPAT10_1646 | -
Octanoyl-[acyl-carrier protein]:malonyl-CoA C-acyltransferase(decarboxylating, oxoacyl- and enoyl-reducing and thioester-hydrolysing) | H(+) + trans-Oct-2-enoyl-[acp] + NADPH <-> NADP(+) + octanoyl-[acyl-carrier protein] | intracellular | 1.3.1.10, 2.3.1.85 | CpPAT10_1646 | -
Palmitate:CoA ligase (AMP-forming) | diphosphate(3-) + AMP + palmitoyl-CoA <-> palmitate + CoA + ATP | intracellular | 6.2.1.12, 6.2.1.3 | CpPAT10_0261 or CpPAT10_1533 | -
Acetyl-CoA:carbon-dioxide ligase (ADP-forming) | H(+) + malonyl-CoA(5-) + ADP + phosphate <-> acetyl-CoA(4-) + ATP + bicarbonate | intracellular | 6.4.1.2 | CpPAT10_0608 or CpPAT10_0481 | -

Genes: CpPAT10_1646, CpPAT10_0261, CpPAT10_1533, CpPAT10_0608, CpPAT10_0481